Lactobacillus casei UW4 (Tjmoutinho/Lactobacillus): Primary bile acid biosynthesis
Organism: Lacticaseibacillus casei UW4
6 reactions and 2 genes.
The model file names no subsystems; reactions are grouped by the subsystem or pathway that their identifiers have in BiGG, VMH, KEGG or MetaCyc, so a group may be only a fragment of its pathway.

- H2O + Taurochenodeoxycholate <-> Taurine + Chenodiol in the cytosol. chenodeoxycholoyltaurine amidohydrolase (EC 3.5.1.24, 3.5.1.74), encoded by 1051661_._4_._peg_._936.
- H2O + Taurocholate <-> Taurine + Cholate in the cytosol. Taurocholate amidohydrolase (EC 3.5.1.24), encoded by 1051661_._4_._peg_._936.
- H2O + Glycocholate <-> Glycine + Cholate in the cytosol. Glycocholate amidohydrolase (EC 3.5.1.24), encoded by 1051661_._4_._peg_._936.
- H2O + Glycochenodeoxycholate <-> Glycine + Chenodiol in the cytosol. Glycochenodeoxycholate amidohydrolase (EC 3.5.1.24), encoded by 1051661_._4_._peg_._936.
- Propionyl-CoA + Choloyl-CoA <-> CoA + 3alpha,7alpha,12alpha-Trihydroxy-5beta-24-oxocholestanoyl-CoA in the cytosol. 3alpha,7alpha,12alpha-trihydroxy-5beta-cholanoyl-CoA:propanoyl-CoA C-acyltransferase (EC 2.3.1.176), encoded by 1051661_._4_._peg_._1088.
- Propionyl-CoA + Chenodeoxycholoyl-CoA <-> CoA + 3alpha,7alpha-Dihydroxy-5beta-24-oxocholestanoyl-CoA in the cytosol. Propanoyl-CoA:acetyl-CoA C-acyltransferase (EC 2.3.1.176), encoded by 1051661_._4_._peg_._1088.